One subsystem of photoautotrophy (WiFuchs/cvmax), a genome-scale metabolic model of an organism or community that the file does not name: 8 reactions and 6 genes.
The model file names no subsystems; reactions are grouped by the subsystem or pathway that their identifiers have in BiGG, VMH, KEGG or MetaCyc, so a group may be only a fragment of its pathway.

reaction | equation | compartment | EC | gene rule | PMID
dimethylbenzimidazole-riboflavin conversion | 5,6-Dimethylbenzimidazole + H2O + Ammonium + Nicotinate D-ribonucleotide + 3 O2 ⇌ 3 Formate + 5 H+ + Phosphate + Riboflavin | cytoplasm | - | - | -
GTP 7,8-8,9-dihydrolase (diphosphate-forming) | GTP + 3 H2O → 2,5-Diamino-6-hydroxy-4-(5'-phosphoribosylamino)-pyrimidine + Formate + 2 H+ + Diphosphate | chloroplast | - | maker_Scaffold_779-snap-gene-0.84 or genemark_Scaffold_98-abinit-gene-0.37 | -
2,5-Diamino-6-hydroxy-4-(5-phosphoribosylamino)-pyrimidine 2-aminohydrolase | 2,5-Diamino-6-hydroxy-4-(5'-phosphoribosylamino)-pyrimidine + H2O → 5-Amino-6-(5'-phosphoribosylamino)uracil + Ammonium | chloroplast | - | snap_masked_Scaffold_118-abinit-gene-0.57 or genemark_Scaffold_440-abinit-gene-0.3 | -
5-amino-6-(5-phosphoribitylamino)uracil:NADP+ 1'-oxidoreductase | 5-Amino-6-(5'-phosphoribosylamino)uracil + H+ + NADPH → 5-Amino-6-(5'-phosphoribitylamino)uracil + NADP+ | chloroplast | 1.1.1.193 | snap_masked_Scaffold_118-abinit-gene-0.57 or genemark_Scaffold_440-abinit-gene-0.3 | -
5-Amino-6-(1-D-ribitylamino)uracil synthase | 5-Amino-6-(5'-phosphoribitylamino)uracil + H2O → 4-(1-D-Ribitylamino)-5-aminouracil + Phosphate | chloroplast | 3.1.3.-, 3.1.3.104 | - | -
6,7-Dimethyl-8-(1-D-ribityl)lumazine:6,7-dimethyl-8-(1-D-ribityl) lumazine 2,3-butanediyltransferase | 4-(1-D-Ribitylamino)-5-aminouracil + 3,4-dihydroxy-2-butanone 4-phosphate → 6,7-Dimethyl-8-(1-D-ribityl)lumazine + H+ + 2 H2O + Phosphate | chloroplast | 2.5.1.78, 2.5.1.9 | maker_Scaffold_1773-augustus-gene-0.23 | -
riboflavin synthase | 2 6,7-Dimethyl-8-(1-D-ribityl)lumazine + H+ → 4-(1-D-Ribitylamino)-5-aminouracil + Riboflavin | chloroplast | 2.5.1.9 | genemark_Scaffold_1945-abinit-gene-0.3 | -
D-ribulose 5-phosphate formate-lyase | alpha-D-Ribose 5-phosphate → 3,4-dihydroxy-2-butanone 4-phosphate + Formate + H+ | chloroplast | - | maker_Scaffold_779-snap-gene-0.84 | -

Genes: snap_masked_Scaffold_118-abinit-gene-0.57, genemark_Scaffold_440-abinit-gene-0.3, maker_Scaffold_1773-augustus-gene-0.23, maker_Scaffold_779-snap-gene-0.84, genemark_Scaffold_98-abinit-gene-0.37, genemark_Scaffold_1945-abinit-gene-0.3

Subsystem: Riboflavin metabolism